One subsystem of AGORA2 Bacillus mycoides CER074, a genome-scale metabolic model of Bacillus mycoides CER074, version 2.01: 10 reactions and 12 genes.

- D-Erythrose 4-phosphate + H2O + NAD+ ⇌ 4-Phospho-D-erythronate + 2 H+ + NADH in the cytosol. Erythrose 4-phosphate dehydrogenase (EC 1.2.1.72), encoded by 1053199.3.440.peg.
- 4-Phospho-D-erythronate + NAD+ ⇌ H+ + NADH + 2-Oxo-3-hydroxy-4-phosphobutanoate in the cytosol. Erythronate 4-phosphate (4per) dehydrogenase (EC 1.1.1.290), encoded by 1053199.3.2440_4.peg.
- L-glutamate + 2-Oxo-3-hydroxy-4-phosphobutanoate ⇌ 2-Oxoglutarate + O-Phospho-4-hydroxy-L-threonine in the cytosol. O-Phospho-4-hydroxy-L-threonine:2-oxoglutarate aminotransferase (EC 2.6.1.52), encoded by 1053199.3.2439.peg.
- H2O + O-Phospho-4-hydroxy-L-threonine → 4-Hydroxy-L-threonine + phosphate in the cytosol. 4-Hydroxy-L-threonine synthase (EC 4.2.3.1), encoded by IEY_RS17765 or WP_002126930.1.
- Glyceraldehyde 3-phosphate + L-glutamine + D-ribulose 5-phosphate(2-) → L-glutamate + 3 H2O + H+ + phosphate + Pyridoxal 5-phosphate in the cytosol. Pyridoxine biosynthesis glutamine amidotransferase (EC 2.4.2.-), encoded by IEY_RS00335 or IEY_RS00340.
- ATP + Pyridoxamine → ADP + H+ + Pyridoxamine 5-phosphate in the cytosol. Pyridoxamine Kinase (EC 2.7.1.35), encoded by IEY_RS17760 or WP_002126931.1.
- H2O + O2 + Pyridoxamine 5-phosphate → Hydrogen peroxide + Ammonium + Pyridoxal 5-phosphate in the cytosol. Pyridoxamine 5-Phosphate Oxidase (EC 1.4.3.5), encoded by IEY_RS04415.
- ATP + Pyridoxal → ADP + H+ + Pyridoxal 5-phosphate in the cytosol. Pyridoxal Kinase (EC 2.7.1.35), encoded by 1053199.3.156_12.peg or 1053199.3.4868_12.peg.
- ATP + Pyridoxine → ADP + H+ + Pyridoxine 5-phosphate in the cytosol. Pyridoxine Kinase (EC 2.7.1.35), encoded by WP_002126931.1 or IEY_RS17760.
- NAD+ + Pyridoxine 5-phosphate → H+ + NADH + Pyridoxal 5-phosphate in the cytosol. pyridoxine 5-phosphate oxidase (anaerboic (EC 1.4.3.5), no gene assigned.

Genes: IEY_RS17765, WP_002126930.1, 1053199.3.440.peg, 1053199.3.2439.peg, 1053199.3.2440_4.peg, IEY_RS00335, IEY_RS00340, IEY_RS04415, IEY_RS17760, WP_002126931.1, 1053199.3.156_12.peg, 1053199.3.4868_12.peg

Subsystem: Vitamin B6 metabolism